Valine, leucine, and isoleucine metabolism in Staphylococcus aureus subsp. aureus USA300
Subsystem of Model Exported from COBRA Toolbox (ssbio/Staph), a genome-scale metabolic model of Staphylococcus aureus subsp. aureus USA300. It holds 5 reactions and 6 genes.
The model file names no subsystems; reactions are grouped by the subsystem or pathway that their identifiers have in BiGG, VMH, KEGG or MetaCyc, so a group may be only a fragment of its pathway.

- H+ + 2 Pyruvate -> (S) 2 Acetolactate + CO2 in the c or e or p or w. acetolactate synthase (EC 2.2.1.6), encoded by SAUSA300_2008 and (SAUSA300_2007 or SAUSA300_2166).
- (S) 2 Acetolactate + H+ + Nicotinamide adenine dinucleotide phosphate __ reduced -> (R) 2,3 Dihydroxy 3 methylbutanoate + NADP+ in the c or e or p or w. ketol-acid reductoisomerase (2,3__Dihydroxy-3-methylbutanoate) (EC 1.1.1.383, 1.1.1.86), encoded by SAUSA300_2009.
- (R) 2,3 Dihydroxy 3 methylbutanoate -> 3 Methyl 2 oxobutanoate + H2O in the c or e or p or w. dihydroxy-acid dehydratase (2,3__Dihydroxy-3-methylbutanoate) (EC 4.2.1.9), encoded by SAUSA300_2006.
- 2 Oxoglutarate + L Isoleucine -> (S) 3 Methyl 2 oxopentanoate + L Glutamate in the c or e or p or w. isoleucine transaminase (EC 2.6.1.42), encoded by SAUSA300_0539.
- 2 Oxoglutarate + L Leucine -> 4 Methyl 2 oxopentanoate + L Glutamate in the c or e or p or w. leucine transaminase (EC 2.6.1.42, 2.6.1.6, 2.6.1.67), encoded by SAUSA300_0539.